Gut microbiome atlas model msp_0014: Glutathione metabolism
Organism: Eisenbergiella tayi (metagenomic species pangenome msp_0014)
9 reactions.
The model file names no subsystems; reactions are grouped by the subsystem or pathway that their identifiers have in BiGG, VMH, KEGG or MetaCyc, so a group may be only a fragment of its pathway.

reaction | equation | compartment | EC | gene rule | PMID
glutathione:NADP+ oxidoreductase | NADPH + H+ + Oxidized glutathione => NADP + 2 GSH | cytosol | 1.6.4.2, 1.8.1.7 | - | -
glutathione hydralase (periplasmic) | H2O + GSH <=> L-Glutamate + Cys-Gly | cytosol | 2.3.2.2, 3.4.11.4 | - | -
membrane alanyl aminopeptidase | H2O + Cys-Gly <=> Glycine + L-Cysteine | cytosol | 3.4.11.2, 3.4.11.1, 3.4.11.23, 3.4.13.3 | - | -
Isocitrate:NADP+ oxidoreductase (decarboxylating) | NADP + Isocitrate => NADPH + CO2 + 2-Oxoglutarate | cytosol | 1.1.1.42 | - | -
(5-L-Glutamyl)-L-amino-acid 5-glutamyltransferase (cyclizing) | gamma-Glutamylcysteine => L-Cysteine + 5-Oxoproline | cytosol | 2.3.2.4 | - | -
(5-L-Glutamyl)-L-amino-acid 5-glutamyltransferase (cyclizing) | (5-L-Glutamyl)-L-amino acid => 5-Oxoproline + L-Amino acid | cytosol | 2.3.2.4 | - | -
S-adenosylmethioninamine:cadaverine 3-aminopropyltransferase | S-Adenosylmethioninamine + Cadaverine => H+ + 5-Methylthioadenosine + Aminopropylcadaverine | cytosol | 2.5.1.16 | - | -
2'-deoxyribonucleoside-diphosphate:tryparedoxin-disulfide | H2O + 2'-Deoxyribonucleoside diphosphate + Tryparedoxin disulfide => 2 H+ + Ribonucleoside diphosphate + Tryparedoxin | cytosol | 1.17.4.1 | - | -
2'-deoxyribonucleoside-diphosphate:trypanothione-disulfide | TSH + Ribonucleoside diphosphate => H2O + TSST + 2'-Deoxyribonucleoside diphosphate | cytosol | 1.17.4.1 | - | -